One subsystem of Published model iSB619, a genome-scale metabolic model of Staphylococcus aureus subsp. aureus N315: 1 reaction and 1 gene.
The model file names no subsystems; reactions are grouped by the subsystem or pathway that their identifiers have in BiGG, VMH, KEGG or MetaCyc, so a group may be only a fragment of its pathway.

1. arginase, EC 3.5.3.1
   L-Arginine + H2O -> Ornithine + Urea  (cytosol)
   Genes: SA1968

Subsystem: Urea cycle/amino group metabolism